Amino Acid Metabolism in Bacteroides pectinophilus ATCC 43243
Subsystem of EMBL GEMs Bacteroides pectinophilus ATCC 43243, a genome-scale metabolic model of Bacteroides pectinophilus ATCC 43243. It holds 4 reactions and 3 genes.
The model file names no subsystems; reactions are grouped by the subsystem or pathway that their identifiers have in BiGG, VMH, KEGG or MetaCyc, so a group may be only a fragment of its pathway.

1. Carboxyspermidine dehydrogenase (CSPMDDH), EC 1.5.1.43
   L-Aspartate 4-semialdehyde + H+ + NADPH + Putrescine => H2O + NADP+ + Carboxyspermidine  (cytosol)
   Genes: WP_008120840.1

2. Carboxynorspermidine decarboxylase (CSPMDDC), EC 4.1.1.96
   H+ + Carboxyspermidine => CO2 + Spermidine  (cytosol)
   Genes: WP_008120838.1

3. Pyridoxal-5-phosphate synthase (PLPS)
   Glyceraldehyde 3-phosphate + L-Glutamine + Alpha-D-Ribose 5-phosphate => L-Glutamate + H+ + 3 H2O + Phosphate + Pyridoxal 5'-phosphate  (cytosol)

4. Ornithine transacetylase (ORNTAC), EC 2.3.1.35
   N2-Acetyl-L-ornithine + L-Glutamate <=> N-Acetyl-L-glutamate + Ornithine  (cytosol)
   Genes: WP_008119749.1

Genes: WP_008120838.1, WP_008120840.1, WP_008119749.1